Taurine and hypotaurine metabolism in Mannheimia succiniciproducens (strain MBEL55E)
Subsystem of Path2Models BMID000000141499, a genome-scale metabolic model of Mannheimia succiniciproducens (strain MBEL55E). It holds 4 reactions and 7 genes.
The model assigns no subsystems; reactions are grouped by the KEGG pathway of their KEGG reaction, so a group may be only a fragment of its pathway. Arrows are two-way because the pipeline did not curate directions.

1. acetyl-CoA:phosphate acetyltransferase (MNXR4502_i), EC 2.3.1.8
   CoA + acetyl phosphate(2-) <-> acetyl-CoA(4-) + phosphate  (intracellular)
   Genes: MS0998 or MetaCyc_GHGM_1034_MONOMER

2. ATP:acetate phosphotransferase (MNXR390_i), EC 2.7.2.1, 2.7.2.15
   acetyl phosphate(2-) + ADP <-> acetate + ATP  (intracellular)
   Genes: MS0999 or MetaCyc_GHGM_1035_MONOMER

3. L-glutamate:NAD+ oxidoreductase (deaminating) (MNXR32818_i), EC 1.4.1.2, 1.4.1.3, 1.4.1.4
   H2O + NAD(+) + L-glutamate <-> H(+) + NADH(2-) + NH4(+) + 2-oxoglutarate  (intracellular)
   Genes: MS0196 or MS1031

4. L-Alanine:NAD+ oxidoreductase (deaminating) (MNXR621_i), EC 1.4.1.1
   H2O + L-alanine zwitterion + NAD(+) <-> H(+) + NADH(2-) + NH4(+) + pyruvate  (intracellular)
   Genes: MS1797